Benzoate degradation in Bacteroidales bacterium H3 (metagenomic species pangenome msp_0802)
Subsystem of Gut microbiome atlas model msp_0802, a genome-scale metabolic model of Bacteroidales bacterium H3 (metagenomic species pangenome msp_0802). It holds 5 reactions.
The model file names no subsystems; reactions are grouped by the subsystem or pathway that their identifiers have in BiGG, VMH, KEGG or MetaCyc, so a group may be only a fragment of its pathway.

1. 2-hydroxymuconic semi-aldehyde (rxn01896), EC 3.7.1.9
   H2O + 2-Hydroxymuconic semialdehyde => Formate + H+ + Oxopent-4-enoate  (cytosol)

2. 4-Carboxymuconolactone carboxy-lyase (rxn02483), EC 4.1.1.44
   H+ + 4-Carboxymuconolactone <=> CO2 + 3-oxoadipate-enol-lactone  (cytosol)

3. 4-Carboxymethylbut-3-en-4-olide enol-lactonohydrolase (rxn02144), EC 3.1.1.24
   H2O + 3-oxoadipate-enol-lactone => H+ + 3-Oxoadipate  (cytosol)

4. 2-Hydroxy-2-hydropyrone-4,6-dicarboxylate:NAD+ 6-oxidoreductase (rxn02981), EC 1.2.1.45
   NAD + 2-Hydroxy-2-hydropyrone-4,6-dicarboxylate => NADH + H+ + 2-Pyrone-4,6-dicarboxylate  (cytosol)

5. 2-Hydroxy-2-hydropyrone-4,6-dicarboxylate:NADP+ 6-oxidoreductase (rxn02982), EC 1.2.1.45
   NADP + 2-Hydroxy-2-hydropyrone-4,6-dicarboxylate <=> NADPH + H+ + 2-Pyrone-4,6-dicarboxylate  (cytosol)